# Monobactam biosynthesis - Gardnerella vaginalis ATCC 14019
KEGG pathway gvg00261
Organism: Gardnerella vaginalis ATCC 14019 (Prokaryotes > Bacteria > Actinomycetota > Gardnerella)
Genes are placed on KEGG's reference pathway by orthology. The organism may not use every step.
Class: Metabolism > Biosynthesis of other secondary metabolites

[Reactions]
L-Aspartate => 4-Phospho-L-aspartate. ATP + L-Aspartate <=> ADP + 4-Phospho-L-aspartate (R00480, EC 2.7.2.4). Catalysed by aspartate kinase: HMPREF0421_20042.
Pyruvate + L-Aspartate 4-semialdehyde => (2S,4S)-4-Hydroxy-2,3,4,5-tetrahydrodipicolinate. L-Aspartate 4-semialdehyde + Pyruvate <=> (2S,4S)-4-Hydroxy-2,3,4,5-tetrahydrodipicolinate + H2O (R10147, EC 4.3.3.7). Catalysed by 4-hydroxy-tetrahydrodipicolinate synthase: HMPREF0421_20180.

[Other genes on the map]
asd (HMPREF0421_20040): aspartate-semialdehyde dehydrogenase [K00133; EC 1.2.1.11]
